One subsystem of 1401064.3 (emmamglass/ProbioticsAndWomensHealth), a genome-scale metabolic model of Corynebacterium tuscaniense DNF00037: 10 reactions and 15 genes.
The model file names no subsystems; reactions are grouped by the subsystem or pathway that their identifiers have in BiGG, VMH, KEGG or MetaCyc, so a group may be only a fragment of its pathway.
Gene identifiers with a prefix, such as dex:HWD60_13890, appear to be sequence matches in KEGG and can belong to other species.

1. (S)-3-Hydroxyisobutyryl-CoA hydro-lyase, EC 4.2.1.17
   Methacrylyl-CoA + H2O <=> (S)-3-Hydroxyisobutyryl-CoA  (cytosol)
   Genes: dex:HWD60_13890 or bly:A2T55_14510 or ccj:UL81_10155 or csan:E3227_00435

2. Enoyl-Coa Hydratase, 3-Hydroxyisovaleryl-Coa Forming, EC 4.2.1.17
   Dimethylacryloyl-CoA + H2O <=> 3-Hydroxyisovaleryl-CoA  (cytosol)
   Genes: dex:HWD60_13890 or bly:A2T55_14510 or ccj:UL81_10155 or csan:E3227_00435

3. Unsaturated Acyl-Coa Hydratase, EC 4.2.1.17
   2-methyl-3-hydroxy-butyryl-CoA <=> Tiglyl-CoA + H2O  (cytosol)
   Genes: dex:HWD60_13890 or bly:A2T55_14510 or ccj:UL81_10155 or csan:E3227_00435

4. L-3-Amino-isobutanoate:2-oxoglutarate aminotransferase, EC 2.6.1.22
   L-3-Amino-isobutyrate + 2-Oxoglutarate <=> 3-Oxo-2-methylpropanoate + L-Glutamate  (cytosol)
   Genes: cmq:B840_03585 or ccg:CCASEI_04040

5. Valine Transaminase, EC 2.6.1.42, 2.6.1.6
   L-Valine + 2-Oxoglutarate <=> 3-Methyl-2-oxobutanoate + L-Glutamate  (cytosol)
   Genes: cut:CUTER_07560

6. Isoleucine Transaminase, EC 2.6.1.42
   L-Isoleucine + 2-Oxoglutarate <=> 3MOP + L-Glutamate  (cytosol)
   Genes: cut:CUTER_07560

7. BRANCHED-CHAINAMINOTRANSFERLEU-RXN, EC 2.6.1.42, 2.6.1.6, 2.6.1.67
   L-Leucine + 2-Oxoglutarate <=> 4MOP + L-Glutamate  (cytosol)
   Genes: cut:CUTER_07560

8. 3-Hydroxy-2-methylpropanoate:NAD+ oxidoreductase, EC 1.1.1.31, 1.1.1.35
   (2R)-3-hydroxy-2-methylpropanoate + NAD <=> (2S)-2-methyl-3-oxopropanoate + NADH + H+  (cytosol)
   Genes: blut:EW640_11700 or cus:CulFRC11_0199

9. Beta-Methylcrotonyl-Coa Carboxylase, EC 6.4.1.4
   ATP + H2CO3 + Dimethylacryloyl-CoA => 3-Methylglutaconyl-CoA + ADP + Phosphate + H+  (cytosol)
   Genes: csan:E3227_01950

10. Propionyl-Coa Carboxylase, EC 6.4.1.3
   ATP + Propionyl-CoA + H2CO3 => D-methylmalonyl-CoA + ADP + Phosphate + H+  (cytosol)
   Genes: csan:E3227_01750 or csan:E3227_01780 or cpg:CP316_10075 or cii:CIMIT_02660 or cgv:CGLAU_02645

Genes: dex:HWD60_13890, bly:A2T55_14510, ccj:UL81_10155, csan:E3227_00435, cmq:B840_03585, ccg:CCASEI_04040, blut:EW640_11700, cus:CulFRC11_0199, csan:E3227_01950, csan:E3227_01750, csan:E3227_01780, cpg:CP316_10075, cii:CIMIT_02660, cgv:CGLAU_02645, cut:CUTER_07560

Subsystem: Valine, leucine and isoleucine degradation